Cardiolipin Biosynthesis CL(20:3(11Z,14Z,17Z)/18:1(9Z)/18:1(9Z)/20:4(5Z,8Z,11Z,14Z)) (SMP0699397)

Organism: Rattus norvegicus
Category: Metabolite Pathway / Metabolic
Propagated by homology from SMP024

Summary:
Cardiolipin (CL) is an important component of the inner mitochondrial membrane where it constitutes about 20% of the total lipid composition. It is essential for the optimal function of numerous enzymes that are involved in mitochondrial energy metabolism (Wikipedia). Cardiolipin biosynthesis occurs mainly in the mitochondria, but there also exists an alternative synthesis route for CDP-diacylglycerol that takes place in the endoplasmic reticulum. This second route may supplement this pathway. All membrane-localized enzymes are coloured dark green in the image. First, dihydroxyacetone phosphate (or glycerone phosphate) from glycolysis is used by the cytosolic enzyme glycerol-3-phosphate dehydrogenase [NAD(+)] to synthesize sn-glycerol 3-phosphate. Second, the mitochondrial outer membrane enzyme glycerol-3-phosphate acyltransferase esterifies an acyl-group to the sn-1 position of sn-glycerol 3-phosphate to form 1-acyl-sn-glycerol 3-phosphate (lysophosphatidic acid or LPA). Third, the enzyme 1-acyl-sn-glycerol-3-phosphate acyltransferase converts LPA into phosphatidic acid (PA or 1,2-diacyl-sn-glycerol 3-phosphate) by esterifying an acyl-group to the sn-2 position of the glycerol backbone. PA is then transferred to the inner mitochondrial membrane to continue cardiolipin synthesis. Fourth, magnesium-dependent phosphatidate cytidylyltransferase catalyzes the conversion of PA into CDP-diacylglycerol. Fifth, CDP-diacylglycerol--glycerol-3-phosphate 3-phosphatidyltransferase synthesizes phosphatidylglycerophosphate (PGP). Sixth, phosphatidylglycerophosphatase and protein-tyrosine phosphatase dephosphorylates PGP to form phosphatidylglycerol (PG). Last, cardiolipin synthase catalyzes the synthesis of cardiolipin by transferring a phosphatidyl group from a second CDP-diacylglycerol to PG. It requires a divalent metal cation cofactor.

References:
PMID 15057822, PMID 22673903, PMID 15489334, PMID 15632090